(bulgTherSrcOnlyBulg)-(consets)-(minset)-(14.0) (SystemsBioinformatics/cbmpy): Reactions with no subsystem (part 2 of 3)
Organism: an organism or community that the file does not name
783 reactions.

256. methionine adenosyltransferase
   ATP + H2O + L Methionine → S Adenosyl L methionine + Phosphate + Diphosphate  (cytosol)

257. homocysteine S methyltransferase
   S Adenosyl L methionine + L Homocysteine → S Adenosyl L homocysteine + H + L Methionine  (cytosol)

258. 5 methyltetrahydropteroyltriglutamate homocysteine S methyltransferase
   5 Methyltetrahydropteroyltri L glutamate + L Homocysteine → L Methionine + Tetrahydropteroyltri L glutamate  (cytosol)

259. 2 aceto 2 hydroxybutanoate synthase
   2 Oxobutanoate + H + Pyruvate → S 2 Aceto 2 hydroxybutanoate + CO2  (cytosol)

260. ketol acid reductoisomerase 2 Acetolactate
   S 2 Aceto 2 hydroxybutanoate + H + Nicotinamide adenine dinucleotide phosphate reduced ⇌ R 2 3 Dihydroxy 3 methylpentanoate + NADP+  (cytosol)

261. dihydroxy acid dehydratase 2 3 dihydroxy 3 methylpentanoate
   R 2 3 Dihydroxy 3 methylpentanoate → R 2 Oxo 3 methylpentanoate + H2O  (cytosol)

262. Dihydroxy acid dehydratase 2 3 dihydroxy 3 methylpentanoate
   R 2 3 Dihydroxy 3 methylpentanoate → S 3 Methyl 2 oxopentanoate + H2O  (cytosol)

263. Formate C acetyltransferase
   CoA + Pyruvate ⇌ Acetyl CoA + Formate  (cytosol)

264. Hydroxymethylglutaryl CoA synthase
   CoA + H + Hydroxymethylglutaryl CoA ⇌ Acetoacetyl CoA + Acetyl CoA + H2O  (cytosol)

265. glucosamine 1 phosphate N acetyltransferase
   Acetyl CoA + D Glucosamine 1 phosphate → N Acetyl D glucosamine 1 phosphate + CoA + H  (cytosol)

266. UDP N acetylglucosamine diphosphorylase
   N Acetyl D glucosamine 1 phosphate + H + UTP → Diphosphate + UDP N acetyl D glucosamine  (cytosol)

267. UDP N acetylglucosamine N acetylmuramyl pentapeptide pyrophosphoryl undecaprenol N acetylglucosamine transferase
   Undecaprenyl diphospho N acetylmuramoyl L alanyl D glutamyl L lysyl D alanyl D alanine + UDP N acetyl D glucosamine → H + Undecaprenyl diphospho N acetylmuramoyl N acetylglucosamine L alanyl D glutamyl L lysyl D alanyl D alanine + UDP  (cytosol)

268. peptidoglycan glycosyltransferase
   Undecaprenyl diphospho N acetylmuramoyl N acetylglucosamine L alanyl D glutamyl L lysyl D alanyl D alanine → peptidoglycan + Undecaprenyl diphosphate  (cytosol)

269. undecaprenyl diphosphatase
   H2O + Undecaprenyl diphosphate → H + Phosphate + Undecaprenyl phosphate  (cytosol)

270. phospho N acetylmuramoyl pentapeptide transferase alpha glutamate
   UDP N acetylmuramoyl L alanyl D glutamyl L lysyl D alanyl D alanine + Undecaprenyl phosphate → Undecaprenyl diphospho N acetylmuramoyl L alanyl D glutamyl L lysyl D alanyl D alanine + UMP  (cytosol)

271. UDP N acetylglucosamineundecaprenylphosphate N acetylglucosamine 1 phosphate transferase
   UDP N acetyl D glucosamine + Undecaprenyl phosphate → UMP + Undecaprenyl diphospho N acetyl glucosamine  (cytosol)

272. UDP N acetylglucosamine 1 carboxyvinyltransferase
   Phosphoenolpyruvate + UDP N acetyl D glucosamine → Phosphate + UDP N acetyl 3 O 1 carboxyvinyl D glucosamine  (cytosol)

273. UDP N acetylenolpyruvoylglucosamine reductase
   H + Nicotinamide adenine dinucleotide phosphate reduced + UDP N acetyl 3 O 1 carboxyvinyl D glucosamine → NADP+ + UDP N acetylmuramate  (cytosol)

274. UDP N acetylmuramoyl L alanine synthetase
   L Alanine + ATP + UDP N acetylmuramate → ADP + H + Phosphate + UDP N acetylmuramoyl L alanine  (cytosol)

275. UDP N acetylmuramoyl L alanyl D glutamate synthetase
   ATP + D Glutamate + UDP N acetylmuramoyl L alanine → ADP + H + Phosphate + UDP N acetylmuramoyl L alanyl D glutamate  (cytosol)

276. UDP N acetylmuramoyl L alanyl D glutamyl meso 2 6 diaminopimelate synthetase
   meso 2 6 Diaminoheptanedioate + ATP + UDP N acetylmuramoyl L alanyl D glutamate → ADP + H + Phosphate + UDP N acetylmuramoyl L alanyl D gamma glutamyl meso 2 6 diaminopimelate  (cytosol)

277. UDP N acetylmuramoyl L alanyl D glutamate lysine synthetase alpha glutamate
   ATP + L Lysine + UDP N acetylmuramoyl L alanyl D glutamate → ADP + 2 H + Phosphate + UDP N acetylmuramoyl L alanyl D glutamyl L lysine  (cytosol)

278. UDP N acetylmuramoyl L alanyl D glutamyl L lysyl D alanyl D alanine synthetase alpha glutamate
   D Alanyl D alanine + ATP + UDP N acetylmuramoyl L alanyl D glutamyl L lysine → ADP + Phosphate + UDP N acetylmuramoyl L alanyl D glutamyl L lysyl D alanyl D alanine  (cytosol)

279. phosphotransacetylase
   Acetyl CoA + Phosphate ⇌ Acetyl phosphate + CoA  (cytosol)

280. serine O acetyltransferase
   Acetyl CoA + L Serine ⇌ O Acetyl L serine + CoA  (cytosol)

281. O acetyl L serine sulfhydrylase
   O Acetyl L serine + Thiosulfate → Acetate + S Sulfo L cysteine  (cytosol)

282. cysteine synthase
   O Acetyl L serine + Hydrogen sulfide → Acetate + L Cysteine + H  (cytosol)

283. MoaDcysteine sulfur transferase
   MPT synthase small subunit MoaD + ATP + L Cysteine + H2O → MPT synthase sulfurylated small subunit MoaD SH + AMP + Diphosphate + L Serine  (cytosol)

284. L serine deaminase
   L Serine → Ammonium + Pyruvate  (cytosol)

285. pyruvate oxidase
   H + O2 + Phosphate + Pyruvate → Acetyl phosphate + CO2 + Hydrogen peroxide  (cytosol)

286. acetyl CoA C acetyltransferase
   2 Acetyl CoA → Acetoacetyl CoA + CoA  (cytosol)

287. Acetyl CoAL homoserine O acetyltransferase
   Acetyl CoA + L Homoserine ⇌ O Acetyl L homoserine + CoA  (cytosol)

288. citrate synthase
   Acetyl CoA + H2O + Oxaloacetate → Citrate + CoA + H  (cytosol)

289. aconitase
   Citrate ⇌ Isocitrate  (cytosol)

290. isocitrate dehydrogenase NADP
   Isocitrate + NADP+ ⇌ 2 Oxoglutarate + CO2 + Nicotinamide adenine dinucleotide phosphate reduced  (cytosol) Closed in the default model.

291. beta ketoacyl ACP synthase III
   Acetyl CoA + H + Malonyl acyl carrier protein → Acetoacetyl acyl carrier protein + CO2 + CoA  (cytosol)

292. 3R 3 Hydroxybutanoyl acyl carrier proteinNADP oxidoreductase
   Acetoacetyl acyl carrier protein + H + Nicotinamide adenine dinucleotide phosphate reduced → 3R 3 Hydroxybutanoyl acyl carrier protein + NADP+  (cytosol)

293. 3R 3 Hydroxybutanoyl acyl carrier protein hydro lyase
   3R 3 Hydroxybutanoyl acyl carrier protein → But 2 enoyl acyl carrier protein + H2O  (cytosol)

294. Butyryl acyl carrier proteinmalonyl CoA C acyltransferase
   But 2 enoyl acyl carrier protein + H + Nicotinamide adenine dinucleotide reduced → Butyryl acyl carrier protein + NAD+  (cytosol)

295. cystathionine g lyase
   L Cystathionine + H2O → 2 Oxobutanoate + L Cysteine + Ammonium  (cytosol)

296. ribokinase
   ATP + D Ribose → ADP + H + alpha D Ribose 5 phosphate  (cytosol)

297. Octadecanoyl acyl carrier proteinmalonyl CoA C acyltransferase
   trans Octadec 2 enoyl acyl carrier protein + H + Nicotinamide adenine dinucleotide reduced → NAD+ + Octadecanoyl acyl carrier protein  (cytosol)

298. Fatty acid enoyl isomerase FabM reaction
   trans Hexadec 2 enoyl acyl carrier protein ⇌ cis Hexadec 2 enoyl acyl carrier protein  (cytosol)

299. Fatty acid enoyl isomerase FabM reaction
   trans Tetradec 2 enoyl acyl carrier protein ⇌ cis Tetradec 2 enoyl acyl carrier protein  (cytosol)

300. Dihydroxyacetone phosphotransferase
   Dihydroxyacetone + Phosphoenolpyruvate → Dihydroxyacetone phosphate + Pyruvate  (cytosol)

301. pyruvate kinase
   ADP + H + Phosphoenolpyruvate → ATP + Pyruvate  (cytosol)

302. phosphoenolpyruvate carboxylase
   CO2 + H2O + Phosphoenolpyruvate → H + Oxaloacetate + Phosphate  (cytosol)

303. 3 deoxy D arabino heptulosonate 7 phosphate synthetase
   D Erythrose 4 phosphate + H2O + Phosphoenolpyruvate → 2 Dehydro 3 deoxy D arabino heptonate 7 phosphate + Phosphate  (cytosol)

304. 3 dehydroquinate synthase
   2 Dehydro 3 deoxy D arabino heptonate 7 phosphate → 3 Dehydroquinate + Phosphate  (cytosol)

305. 3 dehydroquinate dehydratase
   3 Dehydroquinate ⇌ 3 Dehydroshikimate + H2O  (cytosol)

306. shikimate dehdrogenase
   3 Dehydroshikimate + H + Nicotinamide adenine dinucleotide phosphate reduced ⇌ NADP+ + Shikimate  (cytosol)

307. shikimate kinase
   ATP + Shikimate → ADP + H + Shikimate 5 phosphate  (cytosol)

308. phosphoglycerate dehydrogenase
   3 Phospho D glycerate + NAD+ → 3 Phosphohydroxypyruvate + H + Nicotinamide adenine dinucleotide reduced  (cytosol)

309. mannose 6 phosphate isomerase
   D Mannose 6 phosphate ⇌ D Fructose 6 phosphate  (cytosol)

310. glutamine fructose 6 phosphate transaminase
   D Fructose 6 phosphate + L Glutamine → D Glucosamine 6 phosphate + L Glutamate  (cytosol)

311. glucosamine 6 phosphate deaminase
   D Glucosamine 6 phosphate + H2O → D Fructose 6 phosphate + Ammonium  (cytosol)

312. phosphoglucosamine mutase
   D Glucosamine 1 phosphate ⇌ D Glucosamine 6 phosphate  (cytosol)

313. carbamoyl phosphate synthase glutamine hydrolysing
   2 ATP + L Glutamine + H2O + Bicarbonate → 2 ADP + Carbamoyl phosphate + L Glutamate + 2 H + Phosphate  (cytosol)

314. aspartate carbamoyltransferase
   L Aspartate + Carbamoyl phosphate → N Carbamoyl L aspartate + H + Phosphate  (cytosol)

315. dihydroorotase
   S Dihydroorotate + H2O ⇌ N Carbamoyl L aspartate + H  (cytosol)

316. CTP synthase glutamine
   ATP + L Glutamine + H2O + UTP → ADP + CTP + L Glutamate + 2 H + Phosphate  (cytosol)

317. phosphoserine phosphatase L serine
   H2O + O Phospho L serine → Phosphate + L Serine  (cytosol)

318. succinate semialdehyde dehydrogenase NAD
   H2O + NAD+ + Succinic semialdehyde → 2 H + Nicotinamide adenine dinucleotide reduced + Succinate  (cytosol)

319. fumarate reductase NADH
   Fumarate + H + Nicotinamide adenine dinucleotide reduced ⇌ NAD+ + Succinate  (cytosol)

320. succinate dehydrogenase menaquinone 7
   Menaquinone 7 + Succinate ⇌ Fumarate + Menaquinol 7  (cytosol)

321. fumarase
   Fumarate + H2O ⇌ L Malate  (cytosol)

322. 6 phospho beta glucosidase
   6 Phospho beta D glucosyl 1 4 D glucose + H2O → D Glucose 6 phosphate + D Glucose  (cytosol)

323. phosphoglucomutase
   D Glucose 1 phosphate ⇌ D Glucose 6 phosphate  (cytosol)

324. Glucose 6 phosphate isomerase
   D Glucose 6 phosphate ⇌ beta D glucose 6 phosphate  (cytosol)

325. b phosphoglucomutase
   beta D glucose 6 phosphate ⇌ beta D Glucose 1 phosphate  (cytosol)

326. hexokinase D glucoseATP
   ATP + D Glucose → ADP + D Glucose 6 phosphate + H  (cytosol)

327. 6 phospho beta glucosidase
   6 Phospho beta D glucosyl 1 4 D glucose + H2O → D Glucose 6 phosphate + D Glucose  (cytosol)

328. phosphoglucomutase
   D Glucose 1 phosphate ⇌ D Glucose 6 phosphate  (cytosol)

329. glucose 6 phosphate isomerase
   D Glucose 6 phosphate ⇌ D Fructose 6 phosphate  (cytosol)

330. glutamine fructose 6 phosphate transaminase
   D Fructose 6 phosphate + L Glutamine → D Glucosamine 6 phosphate + L Glutamate  (cytosol)

331. glucosamine 6 phosphate deaminase
   D Glucosamine 6 phosphate + H2O → D Fructose 6 phosphate + Ammonium  (cytosol)

332. phosphofructokinase
   ATP + D Fructose 6 phosphate → ADP + D Fructose 1 6 bisphosphate + H  (cytosol)

333. fructose bisphosphate aldolase
   D Fructose 1 6 bisphosphate ⇌ Dihydroxyacetone phosphate + Glyceraldehyde 3 phosphate  (cytosol)

334. glycerol 3 phosphate dehydrogenase NAD
   sn Glycerol 3 phosphate + NAD+ ⇌ Dihydroxyacetone phosphate + H + Nicotinamide adenine dinucleotide reduced  (cytosol)

335. triose phosphate isomerase
   Dihydroxyacetone phosphate ⇌ Glyceraldehyde 3 phosphate  (cytosol)

336. phosphoketolase
   Phosphate + D Xylulose 5 phosphate ⇌ Acetyl phosphate + Glyceraldehyde 3 phosphate + H2O  (cytosol)

337. acetate kinase
   Acetate + ATP ⇌ Acetyl phosphate + ADP  (cytosol)

338. phosphotransacetylase
   Acetyl CoA + Phosphate ⇌ Acetyl phosphate + CoA  (cytosol)

339. glyceraldehyde 3 phosphate dehydrogenase NAD
   Glyceraldehyde 3 phosphate + NAD+ + Phosphate ⇌ 3 Phospho D glyceroyl phosphate + H + Nicotinamide adenine dinucleotide reduced  (cytosol)

340. phosphoglycerate kinase
   3 Phospho D glyceroyl phosphate + ADP ⇌ 3 Phospho D glycerate + ATP  (cytosol)

341. phosphoglycerate dehydrogenase
   3 Phospho D glycerate + NAD+ → 3 Phosphohydroxypyruvate + H + Nicotinamide adenine dinucleotide reduced  (cytosol)

342. phosphoglycerate mutase
   3 Phospho D glycerate ⇌ D Glycerate 2 phosphate  (cytosol)

343. enolase
   D Glycerate 2 phosphate ⇌ H2O + Phosphoenolpyruvate  (cytosol)

344. Dihydroxyacetone phosphotransferase
   Dihydroxyacetone + Phosphoenolpyruvate → Dihydroxyacetone phosphate + Pyruvate  (cytosol)

345. alanine transaminase
   L Alanine + Pyridoxal ⇌ H + Pyridoxamine + Pyruvate  (cytosol)

346. pyridoxal kinase Pyridoxamine
   ATP + Pyridoxamine → ADP + H + Pyridoxamine 5 phosphate  (cytosol)

347. D lactate dehydrogenase
   D Lactate + NAD+ ⇌ H + Nicotinamide adenine dinucleotide reduced + Pyruvate  (cytosol)

348. L lactate dehydrogenase
   L Lactate + NAD+ ⇌ H + Nicotinamide adenine dinucleotide reduced + Pyruvate  (cytosol)

349. pyruvate oxidase
   H + O2 + Phosphate + Pyruvate → Acetyl phosphate + CO2 + Hydrogen peroxide  (cytosol)

350. pyruvate kinase
   ADP + H + Phosphoenolpyruvate → ATP + Pyruvate  (cytosol)

351. UDP N acetylglucosamine 1 carboxyvinyltransferase
   Phosphoenolpyruvate + UDP N acetyl D glucosamine → Phosphate + UDP N acetyl 3 O 1 carboxyvinyl D glucosamine  (cytosol)

352. UDP N acetylenolpyruvoylglucosamine reductase
   H + Nicotinamide adenine dinucleotide phosphate reduced + UDP N acetyl 3 O 1 carboxyvinyl D glucosamine → NADP+ + UDP N acetylmuramate  (cytosol)

353. UDP N acetylmuramoyl L alanine synthetase
   L Alanine + ATP + UDP N acetylmuramate → ADP + H + Phosphate + UDP N acetylmuramoyl L alanine  (cytosol)

354. UDP N acetylmuramoyl L alanyl D glutamate synthetase
   ATP + D Glutamate + UDP N acetylmuramoyl L alanine → ADP + H + Phosphate + UDP N acetylmuramoyl L alanyl D glutamate  (cytosol)

355. UDP N acetylmuramoyl L alanyl D glutamate lysine synthetase alpha glutamate
   ATP + L Lysine + UDP N acetylmuramoyl L alanyl D glutamate → ADP + 2 H + Phosphate + UDP N acetylmuramoyl L alanyl D glutamyl L lysine  (cytosol)

356. UDP N acetylmuramoyl L alanyl D glutamyl meso 2 6 diaminopimelate synthetase
   meso 2 6 Diaminoheptanedioate + ATP + UDP N acetylmuramoyl L alanyl D glutamate → ADP + H + Phosphate + UDP N acetylmuramoyl L alanyl D gamma glutamyl meso 2 6 diaminopimelate  (cytosol)

357. UDP N acetylmuramoyl L alanyl D glutamyl meso 2 6 diaminopimeloyl D alanyl D lactate synthetase
   D Alanyl D lactate + ATP + UDP N acetylmuramoyl L alanyl D gamma glutamyl meso 2 6 diaminopimelate → ADP + H + Phosphate + UDP N acetylmuramoyl L alanyl D glutamyl meso 2 6 diaminopimeloyl D alanyl D lactate  (cytosol)

358. phospho N acetylmuramoyl pentapeptide transferase meso 2 6 diaminopimelate
   Undecaprenyl phosphate + UDP N acetylmuramoyl L alanyl D glutamyl meso 2 6 diaminopimeloyl D alanyl D lactate → Undecaprenyl diphospho N acetylmuramoyl L alanyl D glutamyl meso 2 6 diaminopimeloyl D alanyl D lactate + UMP  (cytosol)

359. UDP N acetylglucosamine N acetylmuramyl pentapeptide pyrophosphoryl undecaprenol N acetylglucosamine transferase
   UDP N acetyl D glucosamine + Undecaprenyl diphospho N acetylmuramoyl L alanyl D glutamyl meso 2 6 diaminopimeloyl D alanyl D lactate → H + Undecaprenyl diphospho N acetylmuramoyl N acetylglucosamine L alanyl D glutamyl meso 2 6 diaminopimeloyl D alanyl D lactate + UDP  (cytosol)

360. peptidoglycan glycosyltransferase
   Undecaprenyl diphospho N acetylmuramoyl N acetylglucosamine L alanyl D glutamyl meso 2 6 diaminopimeloyl D alanyl D lactate → peptidoglycan with D lac as C terminal residue to form pentadepsipeptide + Undecaprenyl diphosphate  (cytosol)

361. biomass equation LBUL specific
   0.1294 capsular polysaccharide linkage unit LPL specific + 0.000617 DNA LPL specific + 0.01378 glycerol teichoic acid with glucose substitutions n25 + 0.1462 peptidoglycan with D lac as C terminal residue to form pentadepsipeptide + 0.00243 L plantarum specific protein composition for biomass version 60 + 0.002784 RNA LPL specific + 27.2 ATP + 1e-05 Biotin + 1.8e-05 Cardiolipin LPL specific + 0.0002 CoA + 27.2 H2O + 0.000164 1 lysyl phosphatidyl glycerol LPL specific + 0.002 NAD+ + 0.000625 Phospatidylglycerol LPL specific + 1e-06 Pyridoxal 5 phosphate + 1e-05 5 6 7 8 Tetrahydrofolate + 1e-05 Thiamine diphosphate + 0.0002 Undecaprenyl diphosphate → 27.2 ADP + 27.2 H + 27.2 Phosphate  (cytosol)

362. undecaprenyl diphosphatase
   H2O + Undecaprenyl diphosphate → H + Phosphate + Undecaprenyl phosphate  (cytosol)

363. UDP N acetylglucosamineundecaprenylphosphate N acetylglucosamine 1 phosphate transferase
   UDP N acetyl D glucosamine + Undecaprenyl phosphate → UMP + Undecaprenyl diphospho N acetyl glucosamine  (cytosol)

364. uridylate kinase UMP
   ATP + UMP → ADP + UDP  (cytosol)

365. CPS synthase complex LPL specific
   dTDP 6 deoxy L mannose + 5 H2O + 2 UDPglucose + 2 UDPgalactose ⇌ capsular polysaccharide linkage unit LPL specific + dTDP + 6 H + 3 UDP + UMP  (cytosol)

366. dTMP kinase
   ATP + dTMP ⇌ ADP + dTDP  (cytosol)

367. nucleoside diphosphate kinase ATPdTDP
   ATP + dTDP ⇌ ADP + dTTP  (cytosol)

368. glucose 1 phosphate thymidylyltransferase
   dTTP + D Glucose 1 phosphate + H → dTDPglucose + Diphosphate  (cytosol)

369. dTDPglucose 4 6 dehydratase
   dTDPglucose → dTDP 4 dehydro 6 deoxy D glucose + H2O  (cytosol)

370. dTDP 4 dehydrorhamnose 3 5 epimerase
   dTDP 4 dehydro 6 deoxy D glucose ⇌ dTDP 4 dehydro 6 deoxy L mannose  (cytosol)

371. dTDP 4 dehydrorhamnose reductase
   dTDP 6 deoxy L mannose + NADP+ ⇌ dTDP 4 dehydro 6 deoxy L mannose + H + Nicotinamide adenine dinucleotide phosphate reduced  (cytosol)

372. DNA synthesis LPL specific
   1.37 ATP + 0.28 dATP + 0.22 dCTP + 0.22 dGTP + 0.28 dTTP + 1.37 H2O → 0.01 DNA LPL specific + 1.37 ADP + 1.37 H + 1.37 Phosphate + Diphosphate  (cytosol)

373. N acetylglucosaminyldiphospho undecaprenol N acetyl beta D mannosaminyltransferase
   UDP N acetyl D mannosamine + Undecaprenyl diphospho N acetyl glucosamine → H + UDP + Undecaprenyl diphospho N acetylglucosamine N acetylmannosamine  (cytosol)

374. CDP glycerol glycerophosphotransferase
   CDPglycerol + Undecaprenyl diphospho N acetylglucosamine N acetylmannosamine → CMP + H + Undecaprenyl diphospho N acetylglucosamine N acetylmannosamine glycerolphosphate  (cytosol)

375. glycerol teichoic acid synthase with glucose substitutions n25
   25 CDPglycerol + 25 UDPglucose + Undecaprenyl diphospho N acetylglucosamine N acetylmannosamine glycerolphosphate → 25 CMP + 50 H + 25 UDP + undecraprenyl glycerol teichoic acid with glucose substitutions n25  (cytosol)

376. glycerol teichoic acid peptidoglycan ligase
   undecraprenyl glycerol teichoic acid with glucose substitutions n25 → glycerol teichoic acid with glucose substitutions n25 + Undecaprenyl phosphate  (cytosol)

377. phosphoenolpyruvate carboxylase
   CO2 + H2O + Phosphoenolpyruvate → H + Oxaloacetate + Phosphate  (cytosol)

378. mannose 6 phosphate isomerase
   D Mannose 6 phosphate ⇌ D Fructose 6 phosphate  (cytosol)

379. phosphoglucosamine mutase
   D Glucosamine 1 phosphate ⇌ D Glucosamine 6 phosphate  (cytosol)

380. glutamate racemase
   D Glutamate ⇌ L Glutamate  (cytosol)

381. TetrahydrofolateL glutamate gamma ligase ADP forming
   ATP + L Glutamate + 5 6 7 8 Tetrahydrofolate ⇌ ADP + H + Phosphate + Tetrahydrofolyl Glu 2  (cytosol)

382. glutamine synthetase
   ATP + L Glutamate + Ammonium → ADP + L Glutamine + H + Phosphate  (cytosol)

383. phosphoribosylformylglycinamidine synthase
   ATP + N2 Formyl N1 5 phospho D ribosyl glycinamide + L Glutamine + H2O → ADP + 2 Formamido N1 5 phospho D ribosyl acetamidine + L Glutamate + 2 H + Phosphate  (cytosol)

384. phosphoribosylaminoimidazole synthetase
   ATP + 2 Formamido N1 5 phospho D ribosyl acetamidine → ADP + 5 amino 1 5 phospho D ribosyl imidazole + H + Phosphate  (cytosol)

385. phosphoribosylaminoimidazole carboxylase
   5 amino 1 5 phospho D ribosyl imidazole + CO2 → 5 amino 1 5 phospho D ribosyl imidazole 4 carboxylate + H  (cytosol)

386. phosphoribosylaminoimidazolesuccinocarboxamide synthase
   5 amino 1 5 phospho D ribosyl imidazole 4 carboxylate + L Aspartate + ATP ⇌ S 2 5 Amino 1 5 phospho D ribosyl imidazole 4 carboxamidosuccinate + ADP + H + Phosphate  (cytosol)

387. adenylosuccinate lyase
   S 2 5 Amino 1 5 phospho D ribosyl imidazole 4 carboxamidosuccinate → 5 Amino 1 5 Phospho D ribosyl imidazole 4 carboxamide + Fumarate  (cytosol)

388. phosphoribosylaminoimidazolecarboxamide formyltransferase
   10 Formyltetrahydrofolate + 5 Amino 1 5 Phospho D ribosyl imidazole 4 carboxamide ⇌ 5 Formamido 1 5 phospho D ribosyl imidazole 4 carboxamide + 5 6 7 8 Tetrahydrofolate  (cytosol)

389. IMP cyclohydrolase
   H2O + IMP ⇌ 5 Formamido 1 5 phospho D ribosyl imidazole 4 carboxamide  (cytosol)

390. phosphoribosylglycinamide formyltransferase
   10 Formyltetrahydrofolate + N1 5 Phospho D ribosyl glycinamide ⇌ N2 Formyl N1 5 phospho D ribosyl glycinamide + H + 5 6 7 8 Tetrahydrofolate  (cytosol)

391. dihydrofolate reductase
   7 8 Dihydrofolate + H + Nicotinamide adenine dinucleotide phosphate reduced ⇌ NADP+ + 5 6 7 8 Tetrahydrofolate  (cytosol)

392. formate tetrahydrofolate ligase
   ATP + Formate + 5 6 7 8 Tetrahydrofolate → 10 Formyltetrahydrofolate + ADP + Phosphate  (cytosol)

393. methenyltetrahydrofolate cyclohydrolase
   H2O + 5 10 Methenyltetrahydrofolate ⇌ 10 Formyltetrahydrofolate + H  (cytosol)

394. dihydrofolate synthase
   ATP + Dihydropteroate + L Glutamate → ADP + 7 8 Dihydrofolate + H + Phosphate  (cytosol)

395. dihydrofolate reductase
   7 8 Dihydrofolate + NADP+ ⇌ Folate + Nicotinamide adenine dinucleotide phosphate reduced  (cytosol)

396. isoleucine transaminase
   2 Oxoglutarate + L Isoleucine ⇌ S 3 Methyl 2 oxopentanoate + L Glutamate  (cytosol)

397. valine transaminase
   2 Oxoglutarate + L Valine ⇌ 3 Methyl 2 oxobutanoate + L Glutamate  (cytosol)

398. glutamyl tRNA Gln L glutamine amido ligase ADP forming
   ATP + L Glutamine + L Glutamyl tRNA Glu + H2O ⇌ ADP + L Glutaminyl tRNA Gln + L Glutamate + H + Phosphate  (cytosol)

399. protein synthesis LPL belonging to biomass version 60
   0.125 L Alanyl tRNA Ala + 0.04 L Arginyl tRNA Arg + 0.06 L Asparaginyl tRNA Asn + 0.06 L Aspartyl tRNA Asp + 0.306 ATP + 0.011 L Cysteinyl tRNA Cys + 0.083 L Glutaminyl tRNA Gln + 0.023 L Glutamyl tRNA Glu + 0.084 Glycyl tRNA Gly + 2 GTP + 2.306 H2O + 0.017 L Histidyl tRNA His + 0.043 L Isoleucyl tRNA Ile + 0.078 L Leucyl tRNA Leu + 0.066 L Lysine tRNA Lys + 0.022 L Methionyl tRNA Met + 0.034 L Phenylalanyl tRNA Phe + 0.04 L Prolyl tRNA Pro + 0.056 L Seryl tRNA Ser + 0.064 L Threonyl tRNA Thr + 0.006 L Tryptophanyl tRNA Trp + 0.028 L Tyrosyl tRNA Tyr + 0.06 L Valyl tRNA Val → 0.001 L plantarum specific protein composition for biomass version 60 + 0.306 ADP + 2 GDP + 2.306 H + 2.306 Phosphate + 0.125 tRNA Ala + 0.04 tRNA Arg + 0.06 tRNA Asn + 0.06 tRNA Asp + 0.011 tRNA Cys + 0.106 tRNA Glu + 0.084 tRNA Gly + 0.017 tRNA His + 0.043 tRNA Ile + 0.078 tRNA Leu + 0.066 tRNA Lys + 0.022 tRNA Met + 0.034 tRNA Phe + 0.04 tRNA Pro + 0.056 tRNA Ser + 0.064 tRNA Thr + 0.006 tRNA Trp + 0.028 tRNA Tyr + 0.06 tRNA Val  (cytosol)

400. Alanyl tRNA synthetase
   L Alanine + ATP + tRNA Ala → L Alanyl tRNA Ala + AMP + H + Diphosphate  (cytosol)

401. Arginyl tRNA synthetase
   L Arginine + ATP + tRNA Arg → AMP + L Arginyl tRNA Arg + H + Diphosphate  (cytosol)

402. Asparaginyl tRNA synthetase
   L Asparagine + ATP + tRNA Asn → AMP + L Asparaginyl tRNA Asn + H + Diphosphate  (cytosol)

403. Aspartyl tRNA synthetase
   L Aspartate + ATP + tRNA Asp → AMP + L Aspartyl tRNA Asp + H + Diphosphate  (cytosol)

404. Cysteinyl tRNA synthetase
   ATP + L Cysteine + tRNA Cys → AMP + L Cysteinyl tRNA Cys + H + Diphosphate  (cytosol)

405. Glutamyl tRNA synthetase
   ATP + L Glutamate + tRNA Glu → AMP + L Glutamyl tRNA Glu + H + Diphosphate  (cytosol)

406. Glycyl tRNA synthetase
   ATP + Glycine + tRNA Gly → AMP + Glycyl tRNA Gly + H + Diphosphate  (cytosol)

407. Histidyl tRNA synthetase
   ATP + L Histidine + tRNA His → AMP + H + L Histidyl tRNA His + Diphosphate  (cytosol)

408. Isoleucyl tRNA synthetase
   ATP + L Isoleucine + tRNA Ile → AMP + H + L Isoleucyl tRNA Ile + Diphosphate  (cytosol)

409. Leucyl tRNA synthetase
   ATP + L Leucine + tRNA Leu → AMP + H + L Leucyl tRNA Leu + Diphosphate  (cytosol)

410. Lysyl tRNA synthetase
   ATP + L Lysine + tRNA Lys → AMP + H + L Lysine tRNA Lys + Diphosphate  (cytosol)

411. lysylphosphatidyl glycerol synthetase
   L Lysine tRNA Lys + 0.01 Phospatidylglycerol LPL specific → 0.01 1 lysyl phosphatidyl glycerol LPL specific + tRNA Lys  (cytosol)

412. Methionyl tRNA synthetase
   ATP + L Methionine + tRNA Met → AMP + H + L Methionyl tRNA Met + Diphosphate  (cytosol)

413. Phenylalanyl tRNA synthetase
   ATP + L Phenylalanine + tRNA Phe → AMP + H + L Phenylalanyl tRNA Phe + Diphosphate  (cytosol)

414. Prolyl tRNA synthetase
   ATP + L Proline + tRNA Pro → AMP + H + Diphosphate + L Prolyl tRNA Pro  (cytosol)

415. Seryl tRNA synthetase
   ATP + L Serine + tRNA Ser → AMP + H + Diphosphate + L Seryl tRNA Ser  (cytosol)

416. Threonyl tRNA synthetase
   ATP + L Threonine + tRNA Thr → AMP + H + Diphosphate + L Threonyl tRNA Thr  (cytosol)

417. Tryptophanyl tRNA synthetase
   ATP + tRNA Trp + L Tryptophan → AMP + H + Diphosphate + L Tryptophanyl tRNA Trp  (cytosol)

418. Tyrosyl tRNA synthetase
   ATP + tRNA Tyr + L Tyrosine → AMP + H + Diphosphate + L Tyrosyl tRNA Tyr  (cytosol)

419. Valyl tRNA synthetase
   ATP + tRNA Val + L Valine → AMP + H + Diphosphate + L Valyl tRNA Val  (cytosol)

420. phenylalanine transaminase
   2 Oxoglutarate + L Phenylalanine ⇌ L Glutamate + Phenylpyruvate  (cytosol)

421. leucine transaminase
   2 Oxoglutarate + L Leucine ⇌ 4 Methyl 2 oxopentanoate + L Glutamate  (cytosol)

422. L 2 hydroxyisocaproate dehydrogenase
   4 Methyl 2 oxopentanoate + H + Nicotinamide adenine dinucleotide reduced ⇌ L 2 hydroxyisocaproate + NAD+  (cytosol)

423. tyrosine transaminase
   2 Oxoglutarate + L Tyrosine ⇌ 3 4 Hydroxyphenyl pyruvate + L Glutamate  (cytosol)

424. aromatic amino acid transaminase Trp aKG
   2 Oxoglutarate + L Tryptophan ⇌ L Glutamate + Indolepyruvate  (cytosol)

425. GMP synthase glutamine hydrolysing
   ATP + L Glutamine + H2O + Xanthosine 5 phosphate → AMP + L Glutamate + GMP + 2 H + Diphosphate  (cytosol)

426. guanylate kinase GMPATP
   ATP + GMP ⇌ ADP + GDP  (cytosol)

427. guanylate kinase GMPdATP
   dATP + GMP ⇌ dADP + GDP  (cytosol)

428. nucleoside diphosphate kinase ATPdADP
   ATP + dADP ⇌ ADP + dATP  (cytosol)

429. GMP reductase
   GMP + 2 H + Nicotinamide adenine dinucleotide phosphate reduced → IMP + NADP+ + Ammonium  (cytosol)

430. adenylosuccinate synthetase
   L Aspartate + GTP + IMP → N6 1 2 Dicarboxyethyl AMP + GDP + 2 H + Phosphate  (cytosol)

431. adenylosuccinate lyase
   N6 1 2 Dicarboxyethyl AMP → AMP + Fumarate  (cytosol)

432. IMP dehydrogenase
   H2O + IMP + NAD+ → H + Nicotinamide adenine dinucleotide reduced + Xanthosine 5 phosphate  (cytosol)

433. CTP synthase glutamine
   ATP + L Glutamine + H2O + UTP → ADP + CTP + L Glutamate + 2 H + Phosphate  (cytosol)

434. RNA synthesis Lplantarum specific
   0.66 ATP + 0.2 CTP + 0.32 GTP + 0.4 H2O + 0.22 UTP → 0.01 RNA LPL specific + 0.4 ADP + 0.4 H + 0.4 Phosphate + Diphosphate  (cytosol)

435. glycerol 3 phosphate cytidylyltransferase
   CTP + sn Glycerol 3 phosphate + H → CDPglycerol + Diphosphate  (cytosol)

436. nucleoside diphosphate kinase ATPCDP
   ATP + CDP ⇌ ADP + CTP  (cytosol)

437. ribonucleoside triphosphate reductase CTP
   CTP + Reduced thioredoxin → dCTP + H2O + Oxidized thioredoxin  (cytosol)

438. nucleoside diphosphate kinase ATPdCDP
   ATP + dCDP ⇌ ADP + dCTP  (cytosol)

439. thioredoxin reductase NADPH
   H + Nicotinamide adenine dinucleotide phosphate reduced + Oxidized thioredoxin → NADP+ + Reduced thioredoxin  (cytosol)

440. ribonucleoside triphosphate reductase GTP
   GTP + Reduced thioredoxin → dGTP + H2O + Oxidized thioredoxin  (cytosol)

441. nucleoside diphosphate kinase ATPdGDP
   ATP + dGDP ⇌ ADP + dGTP  (cytosol)

442. ribonucleoside triphosphate reductase UTP
   Reduced thioredoxin + UTP → dUTP + H2O + Oxidized thioredoxin  (cytosol)

443. nucleoside diphosphate kinase ATPdUDP
   ATP + dUDP ⇌ ADP + dUTP  (cytosol)

444. dUTP diphosphatase
   dUTP + H2O → dUMP + H + Diphosphate  (cytosol)

445. thymidylate synthase
   dUMP + 5 10 Methylenetetrahydrofolate → 7 8 Dihydrofolate + dTMP  (cytosol)

446. uridylate kinase dUMP
   ATP + dUMP → ADP + dUDP  (cytosol)

447. ribonucleoside triphosphate reductase ATP
   ATP + Reduced thioredoxin → dATP + H2O + Oxidized thioredoxin  (cytosol)

448. CDP Diacylglycerol synthetase LPL specific
   CTP + H + 0.01 phosphatidic acid Lb plantarum specific ⇌ 0.01 CDPdiacylglycerol LPL specific + Diphosphate  (cytosol)

449. Phosphatidylglycerol synthase LPL specific
   0.01 CDPdiacylglycerol LPL specific + sn Glycerol 3 phosphate ⇌ CMP + H + 0.01 Phosphatidylglycerophosphate LPL specific  (cytosol)

450. Phosphatidylglycerol phosphate phosphatase LPL specific
   H2O + 0.01 Phosphatidylglycerophosphate LPL specific → 0.01 Phospatidylglycerol LPL specific + Phosphate  (cytosol)

451. Cardiolipin Synthase LPL specific
   0.02 Phospatidylglycerol LPL specific ⇌ 0.01 Cardiolipin LPL specific + Glycerol  (cytosol)

452. alcohol dehydrogenase D glyceraldehyde to glycerol NADP
   D Glyceraldehyde + H + Nicotinamide adenine dinucleotide phosphate reduced ⇌ Glycerol + NADP+  (cytosol)

453. glycerol kinase
   ATP + Glycerol → ADP + sn Glycerol 3 phosphate + H  (cytosol)

454. glycerol 3 phosphate acyltransferase Lb plantarum specific
   0.12 cis Hexadec 2 enoyl acyl carrier protein + 0.32 cis Octadec 2 enoyl acyl carrier protein + 0.25 cyclopropanoyl octadecanoyl acyl carrier protein + sn Glycerol 3 phosphate + 0.26 Hexadecanoyl acyl carrier protein + 0.02 Octadecanoyl acyl carrier protein + 0.03 Tetradecanoyl acyl carrier protein → Acyl carrier Protein + 0.01 1 Acyl sn glycerol 3 phosphate Lb plantarum specific  (cytosol)

455. Malonyl CoAacyl carrier protein S malonyltransferase
   Acyl carrier Protein + Malonyl CoA → CoA + Malonyl acyl carrier protein  (cytosol)

456. Butyryl acyl carrier proteinmalonyl acyl carrier proteinC acyltransferase decarboxylating
   Butyryl acyl carrier protein + H + Malonyl acyl carrier protein → 3 Oxohexanoyl acyl carrier protein + Acyl carrier Protein + CO2  (cytosol)

457. 3R 3 Hydroxyhexanoyl acyl carrier proteinNADP oxidoreductase
   3 Oxohexanoyl acyl carrier protein + H + Nicotinamide adenine dinucleotide phosphate reduced → R 3 Hydroxyhexanoyl acp + NADP+  (cytosol)

458. 3R 3 Hydroxybutanoyl acyl carrier protein hydro lyase
   R 3 Hydroxyhexanoyl acp → trans Hex 2 enoyl acp + H2O  (cytosol)

459. Hexanoyl acyl carrier proteinmalonyl CoA C acyltransferase
   trans Hex 2 enoyl acp + H + Nicotinamide adenine dinucleotide reduced → Hexanoyl acyl carrier protein + NAD+  (cytosol)

460. Hexanoyl acyl carrier proteinmalonyl acyl carrier protein C acyltransferase
   H + Hexanoyl acyl carrier protein + Malonyl acyl carrier protein → 3 Oxooctanoyl acyl carrier protein + Acyl carrier Protein + CO2  (cytosol)

461. 3R 3 Hydroxyoctanoyl acyl carrier proteinNADP oxidoreductase
   3 Oxooctanoyl acyl carrier protein + H + Nicotinamide adenine dinucleotide phosphate reduced → R 3 Hydroxyoctanoyl acyl carrier protein + NADP+  (cytosol)

462. 3R 3 Hydroxybutanoyl acyl carrier protein hydro lyase
   R 3 Hydroxyoctanoyl acyl carrier protein → trans Oct 2 enoyl acp + H2O  (cytosol)

463. Octanoyl acyl carrier proteinmalonyl CoA C acyltransferase
   trans Oct 2 enoyl acp + H + Nicotinamide adenine dinucleotide reduced → NAD+ + Octanoyl acyl carrier protein  (cytosol)

464. Octanoyl acyl carrier proteinmalonyl acyl carrier protein C acyltransferase decarboxylating
   H + Malonyl acyl carrier protein + Octanoyl acyl carrier protein → 3 Oxodecanoyl acyl carrier protein + Acyl carrier Protein + CO2  (cytosol)

465. 3R 3 Hydroxydecanoyl acyl carrier proteinNADP oxidoreductase
   3 Oxodecanoyl acyl carrier protein + H + Nicotinamide adenine dinucleotide phosphate reduced → 3R 3 Hydroxydecanoyl acyl carrier protein + NADP+  (cytosol)

466. 3R 3 Hydroxybutanoyl acyl carrier protein hydro lyase
   3R 3 Hydroxydecanoyl acyl carrier protein → trans Dec 2 enoyl acyl carrier protein + H2O  (cytosol)

467. Decanoyl acyl carrier proteinmalonyl CoA C acyltransferase
   trans Dec 2 enoyl acyl carrier protein + H + Nicotinamide adenine dinucleotide reduced → Decanoyl acyl carrier protein + NAD+  (cytosol)

468. Decanoyl acyl carrier proteinmalonyl acyl carrier protein C acyltransferase
   Decanoyl acyl carrier protein + H + Malonyl acyl carrier protein → 3 Oxododecanoyl acyl carrier protein + Acyl carrier Protein + CO2  (cytosol)

469. 3R 3 Hydroxydodecanoyl acyl carrier proteinNADP oxidoreductase
   3 Oxododecanoyl acyl carrier protein + H + Nicotinamide adenine dinucleotide phosphate reduced → R 3 Hydroxydodecanoyl acyl carrier protein + NADP+  (cytosol)

470. 3R 3 Hydroxybutanoyl acyl carrier protein hydro lyase
   R 3 Hydroxydodecanoyl acyl carrier protein → trans Dodec 2 enoyl acyl carrier protein + H2O  (cytosol)

471. Dodecanoyl acyl carrier protein malonyl CoA C acyltransferase
   trans Dodec 2 enoyl acyl carrier protein + H + Nicotinamide adenine dinucleotide reduced → Dodecanoyl acyl carrier protein + NAD+  (cytosol)

472. Dodecanoyl acyl carrier proteinmalonyl acyl carrier protein C acyltransferase
   Dodecanoyl acyl carrier protein + H + Malonyl acyl carrier protein → 3 Oxotetradecanoyl acyl carrier protein + Acyl carrier Protein + CO2  (cytosol)

473. 3R 3 Hydroxytetradecanoyl acyl carrier proteinNADP oxidoreductase
   3 Oxotetradecanoyl acyl carrier protein + H + Nicotinamide adenine dinucleotide phosphate reduced → 3R 3 Hydroxytetradecanoyl acyl carrier protein + NADP+  (cytosol)

474. 3R 3 Hydroxypalmitoyl acyl carrier protein hydro lyase
   3R 3 Hydroxytetradecanoyl acyl carrier protein → trans Tetradec 2 enoyl acyl carrier protein + H2O  (cytosol)

475. Tetradecanoyl acyl carrier proteinmalonyl CoA C acyltransferase
   trans Tetradec 2 enoyl acyl carrier protein + H + Nicotinamide adenine dinucleotide reduced → NAD+ + Tetradecanoyl acyl carrier protein  (cytosol)

476. 1 Acyl glycerol 3 phosphate acyltransferase Lb plantarum specific
   0.12 cis Hexadec 2 enoyl acyl carrier protein + 0.32 cis Octadec 2 enoyl acyl carrier protein + 0.01 1 Acyl sn glycerol 3 phosphate Lb plantarum specific + 0.25 cyclopropanoyl octadecanoyl acyl carrier protein + 0.26 Hexadecanoyl acyl carrier protein + 0.02 Octadecanoyl acyl carrier protein + 0.03 Tetradecanoyl acyl carrier protein → Acyl carrier Protein + 0.01 phosphatidic acid Lb plantarum specific  (cytosol)

477. Tetradecanoyl acyl carrier proteinmalonyl acyl carrier protein C acyltransferase
   H + Malonyl acyl carrier protein + Tetradecanoyl acyl carrier protein → 3 Oxohexadecanoyl acp + Acyl carrier Protein + CO2  (cytosol)

478. 3R 3 Hydroxypalmitoyl acyl carrier proteinNADP oxidoreductase
   3 Oxohexadecanoyl acp + H + Nicotinamide adenine dinucleotide phosphate reduced → 3R 3 Hydroxypalmitoyl acyl carrier protein + NADP+  (cytosol)

479. 3R 3 Hydroxypalmitoyl acyl carrier protein hydro lyase
   3R 3 Hydroxypalmitoyl acyl carrier protein → trans Hexadec 2 enoyl acyl carrier protein + H2O  (cytosol)

480. Hexadecanoyl acyl carrier proteinmalonyl CoA C acyltransferase
   trans Hexadec 2 enoyl acyl carrier protein + H + Nicotinamide adenine dinucleotide reduced → Hexadecanoyl acyl carrier protein + NAD+  (cytosol)

481. Hexadecanoyl acyl carrier proteinmalonyl acyl carrier protein C acyltransferase
   H + Hexadecanoyl acyl carrier protein + Malonyl acyl carrier protein → 3 Oxooctadecanoyl acp + Acyl carrier Protein + CO2  (cytosol)

482. 3R 3 Hydroxyoctadecanoyl acyl carrier proteinNADP oxidoreductase
   3 Oxooctadecanoyl acp + H + Nicotinamide adenine dinucleotide phosphate reduced → 3R 3 Hydroxyoctadecanoyl acyl carrier protein + NADP+  (cytosol)

483. 3R 3 Hydroxyoctadecanoyl acyl carrier protein hydro lyase
   3R 3 Hydroxyoctadecanoyl acyl carrier protein → trans Octadec 2 enoyl acyl carrier protein + H2O  (cytosol)

484. Octadecanoyl acyl carrier proteinmalonyl CoA C acyltransferase
   trans Octadec 2 enoyl acyl carrier protein + H + Nicotinamide adenine dinucleotide reduced → NAD+ + Octadecanoyl acyl carrier protein  (cytosol)

485. Fatty acid enoyl isomerase FabM reaction 181
   trans Octadec 2 enoyl acyl carrier protein ⇌ cis Octadec 2 enoyl acyl carrier protein  (cytosol)

486. cyclopropane fatty acid synthase n180
   cis Octadec 2 enoyl acyl carrier protein + S Adenosyl L methionine → S Adenosyl L homocysteine + cyclopropanoyl octadecanoyl acyl carrier protein + H  (cytosol)

487. adenosylhomocysteine nucleosidase
   S Adenosyl L homocysteine + H2O → Adenine + S Ribosyl L homocysteine  (cytosol)